Galactose metabolism in Bifidobacteriaceae bacterium NR016
Subsystem of 2026093.4 (emmamglass/Gardnerella_Pangenome), a genome-scale metabolic model of Bifidobacteriaceae bacterium NR016. It holds 5 reactions and 7 genes.
The model file names no subsystems; reactions are grouped by the subsystem or pathway that their identifiers have in BiGG, VMH, KEGG or MetaCyc, so a group may be only a fragment of its pathway.
Identifiers like arh:AHiyo8_44430 are KEGG genes, often of other species, which seem to stand in for this genome's matching genes.

reaction | equation | compartment | EC | gene rule | PMID
rxn07043_c: Galactan Galactohydrolase | H2O => beta D-Galactose | cytosol | 3.2.1.145, 3.2.1.23 | arh:AHiyo8_44430 or bbf:BBB_0459 | -
rxn35560_c: Lactose galactohydrolase | beta-Lactose + H2O <=> beta D-Galactose + ALPHA-D-GLUCOSE | cytosol | 3.2.1.108 | bbf:BBB_0459 | -
rxn33488_c: Sucrose Alpha-Glucohydrolase | Sucrose + H2O <=> D-Fructose + ALPHA-D-GLUCOSE | cytosol | 3.2.1.10, 3.2.1.20, 3.2.1.26 | gva:HMPREF0424_1332 or gwc:GWCH70_0704 | -
rxn38829_c: 4-epimerase | UDP-glucose <=> UDP-galactose | cytosol | 5.1.3.2 | gva:HMPREF0424_1119 | -
rxn00358_c: UDP-D-galactopyranose furanomutase | UDP-galactose <=> UDP-D-galacto-1,4-furanose | cytosol | 5.4.99.9 | gva:HMPREF0424_1179 or lacy:A4V08_23345 | -